Fatty acid metabolism - Borrelia anserina
KEGG pathway bane01212
Organism: Borrelia anserina (Prokaryotes > Bacteria > Spirochaetota > Borrelia)
Derived from the reference map by orthology, which does not show that the pathway is active here.
Class: Pathway map

Reactions
3-Oxohexanoyl-CoA <=> Butanoyl-CoA + Acetyl-CoA. Acetyl-CoA + Butanoyl-CoA <=> CoA + 3-Oxohexanoyl-CoA (R01177, EC 2.3.1.9). Catalysed by acetyl-CoA C-acetyltransferase: N187_00525.
Acetoacetyl-CoA <=> Acetyl-CoA. 2 Acetyl-CoA <=> CoA + Acetoacetyl-CoA (R00238, EC 2.3.1.9). Catalysed by acetyl-CoA C-acetyltransferase: N187_00525.
Hexadecanoic acid => Palmitoyl-CoA. ATP + Hexadecanoic acid + CoA <=> AMP + Palmitoyl-CoA + Diphosphate (R01280, EC 6.2.1.3). Catalysed by long-chain-fatty-acid---CoA ligase: N187_02905.

Modules complete in this genome
beta-Oxidation, acyl-CoA synthesis (M00086)
